2016_01_12_model (marichards/methanococcus): Exchange
Organism: an organism or community that the file does not name
57 reactions.

1. GramNegativeBiomass auto biomass (biomass0)
   0.246697 L-Arginine [cytosol] + 0.00309647 CoA [cytosol] + 0.127801 L-Methionine [cytosol] + 168.416 H2O [cytosol] + 0.427934 L-Alanine [cytosol] + 0.211073 L-Threonine [cytosol] + 0.00309647 NADP [cytosol] + 0.00309647 Mg [cytosol] + 0.00309647 NAD [cytosol] + 0.00309647 Riboflavin [cytosol] + 168.416 ATP [cytosol] + 0.200831 L-Aspartate [cytosol] + 0.50987 Glycine [cytosol] + 0.285438 L-Lysine [cytosol] + 0.179456 L-Serine [cytosol] + 0.00309647 Siroheme [cytosol] + 0.00309647 Fe2+ [cytosol] + 0.0841036 CTP [cytosol] + 0.135407 GTP [cytosol] + 0.00309647 Putrescine [cytosol] + 0.00309647 Spermidine [cytosol] + 0.219088 L-Glutamate [cytosol] + 0.219088 L-Glutamine [cytosol] + 0.0214393 dATP [cytosol] + 0.0761465 L-Cysteine [cytosol] + 0.0214393 TTP [cytosol] + 0.375389 L-Leucine [cytosol] + 0.00309647 K+ [cytosol] + 0.00309647 S-Adenosyl-L-methionine [cytosol] + Protein biosynthesis [cytosol] + 0.0908319 UTP [cytosol] + 0.120677 L-Tyrosine [cytosol] + DNA replication [cytosol] + 0.00309647 Co2+ [cytosol] + 0.200831 L-Asparagine [cytosol] + 0.0030965 H4MPT [cytosol] + 0.0030965 CoM [cytosol] + 0.00309647 FAD [cytosol] + 0.0472019 L-Tryptophan [cytosol] + 0.0106076 dCTP [cytosol] + 0.00309647 Pyridoxal phosphate [cytosol] + 0.184355 L-Proline [cytosol] + 0.00309647 TPP [cytosol] + 0.0030965 HTP [cytosol] + 0.0030965 Methanofuran [cytosol] + RNA transcription [cytosol] + 0.0030965 Coenzyme F420 [cytosol] + 0.241799 L-Isoleucine [cytosol] + 0.154519 L-Phenylalanine [cytosol] + 0.0106076 dGTP [cytosol] + 0.0792636 L-Histidine [cytosol] + 0.00309647 Cl- [cytosol] + 0.352233 L-Valine [cytosol] + 0.00309647 fe3 [cytosol] + 0.00309647 GSH [cytosol] + 0.00309647 Ca2+ [cytosol] + 0.00309647 Calomide [cytosol] + 0.00309647 ACP [cytosol] + 0.0030965 Factor F430 [cytosol] + 0.0030965 Coenzyme_F420-3[c0] [cytosol] + 0.0030965 Molybdenum [cytosol] + 0.0030965 Archaellin[e0] [extracellular space] + 0.0030965 Selenoprotein [cytosol] + 0.0030965 Saturated_CDP-archaeol[c0] [cytosol] + 0.0030965 Saturated_Archaetidylserine[c0] [cytosol] → 168.416 H+ [cytosol] + 168.416 Phosphate [cytosol] + 168.416 ADP [cytosol] + 0.484612 PPi [cytosol] + 0.00309647 Dimethylbenzimidazole [cytosol] + 0.00309647 apo-ACP [cytosol] + Biomass [cytosol] + 0.00309647 Cobinamide [cytosol]

Boundary reactions, extracellular space, both ways: Mg; Phosphate; K+; Fe2+; Cl-; Co2+; Thiamin; fe3; H2O; CO2; Zn2+; Nicotinamide ribonucleotide; Cu2+; Mn2+; Ca2+; octadecenoate; NH3; Acetate; H2S; Ni2+; Molybdenum; Flagellin[e0]; Selenate.

Boundary reactions, extracellular space, leaves the system: H+; Nitrate; Na+; L-Proline; Taurine; BET; HYXN; Cytosine; Uracil; Urea; ddca; Spermine; Dephospho-CoA; Cobinamide; ocdca; Oxidized glutathione; Myristic acid; Methane; N2; CO; PACT; 4-Hydroxyphenylacetate; Indoleacetate.

Boundary reactions, extracellular space, closed by default: L-Glutamine; Formate; L-Alanine; D-Alanine.

Boundary reactions, cytosol, leaves the system: glycogen(n-1); Biomass.

Boundary reactions, extracellular space, enters the system: H2.

Boundary reactions, cytosol, both ways: NDP-2-acetamino-2,4-dideoxy-5-O-methyl-hexos-5-ulo-1,5-pyranose[c0]; Membrane_lipid[c0]; tRNA(SeCys).